Pathway: Metabolic pathways - Stomoxys calcitrans (stable fly) (part 7 of 8)
KEGG pathway scac01100
Organism: Stomoxys calcitrans (stable fly) (Eukaryotes > Animals > Insects > Diptera)
Projected from a reference pathway through KEGG orthologs, so not all of it need apply to this organism.
Only part of this genome's gene assignments is listed here.

[Further reactions]
Tetrahydrobiopterin <=> 6-(1'-Hydroxy-2'-oxopropyl)-tetrahydropterin. Tetrahydrobiopterin + NADP+ <=> 6-(1'-Hydroxy-2'-oxopropyl)-tetrahydropterin + NADPH + H+ (R11764, EC 1.1.1.21). Catalysed by aldehyde reductase: 106093586, 106093587.
Tetrahydrobiopterin <=> 7,8-Dihydrobiopterin. Tetrahydrobiopterin + NADP+ <=> 7,8-Dihydrobiopterin + NADPH + H+ (R11765, EC 1.5.1.3). Catalysed by dihydrofolate reductase: Dhfr.
Tyramine <=> 4-Hydroxyphenylacetaldehyde. Tyramine + H2O + Oxygen <=> 4-Hydroxyphenylacetaldehyde + Ammonia + Hydrogen peroxide (R02382, EC 1.4.3.4). Catalysed by monoamine oxidase: shps.
Very-long-chain acyl-CoA <=> Very-long-chain trans-2,3-dehydroacyl-CoA. Very-long-chain acyl-CoA + NADP+ <=> Very-long-chain trans-2,3-dehydroacyl-CoA + NADPH + H+ (R10828, EC 1.3.1.93). Catalysed by very-long-chain enoyl-CoA reductase: Sc2 (106088957).
Sphinganine <=> Sphinganine 1-phosphate. ATP + Sphinganine <=> ADP + Sphinganine 1-phosphate (R02976, EC 2.7.1.91). Catalysed by sphingosine kinase: Sk1.
Sphinganine 1-phosphate <=> Ethanolamine phosphate. Sphinganine 1-phosphate <=> Ethanolamine phosphate + Hexadecanal (R02464, EC 4.1.2.27). Catalysed by sphinganine-1-phosphate aldolase: Sply.
Ethanolamine phosphate <=> Acetaldehyde. Ethanolamine phosphate + H2O <=> Acetaldehyde + Ammonia + Orthophosphate (R00748, EC 4.2.3.2). Catalysed by ethanolamine-phosphate phospho-lyase: 106092798.
Sphinganine <=> Dihydroceramide. Dihydroceramide + H2O <=> Fatty acid + Sphinganine (R06518, EC 3.5.1.23). Catalysed by neutral ceramidase: CDase.
Sphinganine <=> Sphinganine 1-phosphate. Sphinganine 1-phosphate + H2O <=> Sphinganine + Orthophosphate (R06520, EC 3.1.3.4). Catalysed by phospholipid phosphatase: 106094656, 106094688.
Phytosphingosine <=> Phytoceramide. Phytoceramide + H2O <=> Fatty acid + Phytosphingosine (R06528, EC 3.5.1.23). Catalysed by neutral ceramidase: CDase.
N-Acylsphingosine <=> Ceramide 1-phosphate. ATP + N-Acylsphingosine <=> ADP + Ceramide 1-phosphate (R01495, EC 2.7.1.138). Catalysed by ceramide kinase: 106085818.
N-Acylsphingosine <=> Sphingosine. Acyl-CoA + Sphingosine <=> CoA + N-Acylsphingosine (R01496, EC 2.3.1.291). Catalysed by sphingoid base N-palmitoyltransferase: 106081429.
Sphingosine <=> Sphingosine 1-phosphate. Sphingosine 1-phosphate + H2O <=> Sphingosine + Orthophosphate (R06521, EC 3.1.3.4). Catalysed by phospholipid phosphatase: 106094656, 106094688.
N-Acylsphingosine <=> Glucosylceramide. Glucosylceramide + H2O <=> D-Glucose + N-Acylsphingosine (R01498, EC 3.2.1.45). Catalysed by non-lysosomal glucosylceramidase: 106092616.
N-Acylsphingosine <=> Sphingomyelin. Sphingomyelin + H2O <=> N-Acylsphingosine + Choline phosphate (R02541, EC 3.1.4.12). Catalysed by sphingomyelin phosphodiesterase: 106083172; sphingomyelin phosphodiesterase 2: nSMase (106091259); sphingomyelin phosphodiesterase 4: 106083317.
N-Acylsphingosine <=> Ceramide 1-phosphate. Ceramide 1-phosphate + H2O <=> N-Acylsphingosine + Orthophosphate (R06522, EC 3.1.3.4). Catalysed by phospholipid phosphatase: 106094656, 106094688.
S-(Hydroxymethyl)glutathione <=> S-Formylglutathione. S-(Hydroxymethyl)glutathione + NAD+ <=> S-Formylglutathione + NADH + H+ (R06983, EC 1.1.1.284). Catalysed by S-(hydroxymethyl)glutathione dehydrogenase / alcohol dehydrogenase: Fdh.
S-Formylglutathione <=> Formate. S-Formylglutathione + H2O <=> Formate + Glutathione (R00527, EC 3.1.2.12). Catalysed by S-formylglutathione hydrolase: 106091538.
(GlcNAc)2 (Man)5 (Asn)1 <=> (GlcNAc)3 (Man)5 (Asn)1. UDP-N-acetyl-D-glucosamine + G00012 <=> UDP + G00013 (R05983, EC 2.4.1.101). Catalysed by alpha-1,3-mannosyl-glycoprotein beta-1,2-N-acetylglucosaminyltransferase: 106095035.
Molybdoenzyme molybdenum cofactor <=> Thio-molybdenum cofactor. Molybdoenzyme molybdenum cofactor + L-Cysteine + Reduced acceptor + H+ <=> Thio-molybdenum cofactor + L-Alanine + H2O + Acceptor (R11583, EC 2.8.1.9). Catalysed by molybdenum cofactor sulfurtransferase: mal (106088032).
Dopamine <=> 3,4-Dihydroxyphenylacetaldehyde. Dopamine + H2O + Oxygen <=> 3,4-Dihydroxyphenylacetaldehyde + Ammonia + Hydrogen peroxide (R04300, EC 1.4.3.4). Catalysed by monoamine oxidase: shps.
3-Methoxytyramine <=> 3-Methoxy-4-hydroxyphenylacetaldehyde. 3-Methoxytyramine + H2O + Oxygen <=> 3-Methoxy-4-hydroxyphenylacetaldehyde + Hydrogen peroxide + Ammonia (R04890, EC 1.4.3.4). Catalysed by monoamine oxidase: shps.
3-Methoxy-4-hydroxyphenylacetaldehyde <=> Homovanillate. 3-Methoxy-4-hydroxyphenylacetaldehyde + NAD+ + H2O <=> Homovanillate + NADH + H+ (R04888, EC 1.2.1.5). Catalysed by aldehyde dehydrogenase (NAD(P)+): Aldh-III.
3-Methoxy-4-hydroxyphenylacetaldehyde <=> Homovanillate. 3-Methoxy-4-hydroxyphenylacetaldehyde + NADP+ + H2O <=> Homovanillate + NADPH + H+ (R04889, EC 1.2.1.5). Catalysed by aldehyde dehydrogenase (NAD(P)+): Aldh-III.
5-Oxoproline <=> L-Glutamate. ATP + 5-Oxoproline + 2 H2O <=> ADP + Orthophosphate + L-Glutamate (R00251, EC 3.5.2.9). Catalysed by 5-oxoprolinase (ATP-hydrolysing): 106093637.
Propanoate <=> Propanoyl-CoA. ATP + Propanoate + CoA <=> AMP + Diphosphate + Propanoyl-CoA (R00925, EC 6.2.1.1, 6.2.1.17). Catalysed by acetyl-CoA synthetase: AcCoAS; propionyl-CoA synthetase: 106089949.
D-Tagatose 6-phosphate <=> D-Tagatose 1,6-bisphosphate. D-Tagatose 6-phosphate + ATP <=> D-Tagatose 1,6-bisphosphate + ADP (R03236, EC 2.7.1.11). Catalysed by 6-phosphofructokinase 1: Pfk.
D-Tagatose 6-phosphate <=> D-Tagatose 1,6-bisphosphate. CTP + D-Tagatose 6-phosphate <=> CDP + D-Tagatose 1,6-bisphosphate (R03237, EC 2.7.1.11). Catalysed by 6-phosphofructokinase 1: Pfk.
D-Tagatose 6-phosphate <=> D-Tagatose 1,6-bisphosphate. UTP + D-Tagatose 6-phosphate <=> UDP + D-Tagatose 1,6-bisphosphate (R03238, EC 2.7.1.11). Catalysed by 6-phosphofructokinase 1: Pfk.
D-Tagatose 6-phosphate <=> D-Tagatose 1,6-bisphosphate. ITP + D-Tagatose 6-phosphate <=> IDP + D-Tagatose 1,6-bisphosphate (R03239, EC 2.7.1.11). Catalysed by 6-phosphofructokinase 1: Pfk.
D-myo-Inositol 1,4,5-trisphosphate <=> 1D-myo-Inositol 1,4-bisphosphate. D-myo-Inositol 1,4,5-trisphosphate + H2O <=> 1D-myo-Inositol 1,4-bisphosphate + Orthophosphate (R03394, EC 3.1.3.56). Catalysed by inositol polyphosphate 5-phosphatase INPP5A: 5PtaseI; inositol polyphosphate 5-phosphatase INPP5J/K: 106084424.
1D-myo-Inositol 1,4-bisphosphate <=> myo-Inositol 4-phosphate. 1D-myo-Inositol 1,4-bisphosphate + H2O <=> myo-Inositol 4-phosphate + Orthophosphate (R03393, EC 3.1.3.57). Catalysed by inositol polyphosphate 1-phosphatase: Ipp.
D-myo-Inositol 1,4,5-trisphosphate <=> 1D-myo-Inositol 1,4,5,6-tetrakisphosphate. ATP + D-myo-Inositol 1,4,5-trisphosphate <=> ADP + 1D-myo-Inositol 1,4,5,6-tetrakisphosphate (R05800, EC 2.7.1.151). Catalysed by inositol-polyphosphate multikinase: Ipk2.
1D-myo-Inositol 1,4,5,6-tetrakisphosphate <=> 1D-myo-Inositol 1,3,4,5,6-pentakisphosphate. ATP + 1D-myo-Inositol 1,4,5,6-tetrakisphosphate <=> ADP + 1D-myo-Inositol 1,3,4,5,6-pentakisphosphate (R05801, EC 2.7.1.151). Catalysed by inositol-polyphosphate multikinase: Ipk2.
4-Aminobutyraldehyde <=> 4-Aminobutanoate. 4-Aminobutyraldehyde + NADP+ + H2O <=> 4-Aminobutanoate + NADPH + H+ (R01986, EC 1.2.1.3). Catalysed by aldehyde dehydrogenase family 7 member A1: Aldh7A1.
4-Aminobutyraldehyde <=> 4-Aminobutanoate. 4-Aminobutyraldehyde + NAD+ + H2O <=> 4-Aminobutanoate + NADH + H+ (R02549, EC 1.2.1.3). Catalysed by aldehyde dehydrogenase family 7 member A1: Aldh7A1.
Spermidine <=> Spermine. S-Adenosylmethioninamine + Spermidine <=> 5'-Methylthioadenosine + Spermine (R02869, EC 2.5.1.22). Catalysed by spermine synthase: Sms (106093541).
5-Hydroxy-N-formylkynurenine <=> 5-Hydroxykynurenine. 5-Hydroxy-N-formylkynurenine + H2O <=> 5-Hydroxykynurenine + Formate (R04911, EC 3.5.1.9). Catalysed by arylformamidase: 106092578.
L-Noradrenaline <=> 3,4-Dihydroxymandelaldehyde. L-Noradrenaline + H2O + Oxygen <=> 3,4-Dihydroxymandelaldehyde + Ammonia + Hydrogen peroxide (R02532, EC 1.4.3.4). Catalysed by monoamine oxidase: shps.
3,4-Dihydroxymandelaldehyde <=> L-Adrenaline. L-Adrenaline + H2O + Oxygen <=> 3,4-Dihydroxymandelaldehyde + Methylamine + Hydrogen peroxide (R02919, EC 1.4.3.4). Catalysed by monoamine oxidase: shps.
L-Metanephrine <=> 3-Methoxy-4-hydroxyphenylglycolaldehyde. L-Metanephrine + H2O + Oxygen <=> 3-Methoxy-4-hydroxyphenylglycolaldehyde + Hydrogen peroxide + Methylamine (R04894, EC 1.4.3.4). Catalysed by monoamine oxidase: shps.
3-Methoxy-4-hydroxyphenylglycolaldehyde <=> 3-Methoxy-4-hydroxymandelate. 3-Methoxy-4-hydroxyphenylglycolaldehyde + NAD+ + H2O <=> 3-Methoxy-4-hydroxymandelate + NADH + H+ (R04891, EC 1.2.1.5). Catalysed by aldehyde dehydrogenase (NAD(P)+): Aldh-III.
3-Methoxy-4-hydroxyphenylglycolaldehyde <=> 3-Methoxy-4-hydroxymandelate. 3-Methoxy-4-hydroxyphenylglycolaldehyde + NADP+ + H2O <=> 3-Methoxy-4-hydroxymandelate + NADPH + H+ (R04892, EC 1.2.1.5). Catalysed by aldehyde dehydrogenase (NAD(P)+): Aldh-III.
3,4-Dihydroxymandelaldehyde <=> 3,4-Dihydroxyphenylethyleneglycol. 3,4-Dihydroxyphenylethyleneglycol + NAD+ <=> 3,4-Dihydroxymandelaldehyde + NADH + H+ (R04880, EC 1.1.1.1). Catalysed by S-(hydroxymethyl)glutathione dehydrogenase / alcohol dehydrogenase: Fdh.
3,4-Dihydroxymandelaldehyde <=> 3,4-Dihydroxymandelate. 3,4-Dihydroxymandelaldehyde + NAD+ + H2O <=> 3,4-Dihydroxymandelate + NADH + H+ (R04882, EC 1.2.1.5). Catalysed by aldehyde dehydrogenase (NAD(P)+): Aldh-III.
3,4-Dihydroxymandelaldehyde <=> 3,4-Dihydroxymandelate. 3,4-Dihydroxymandelaldehyde + NADP+ + H2O <=> 3,4-Dihydroxymandelate + NADPH + H+ (R04883, EC 1.2.1.5). Catalysed by aldehyde dehydrogenase (NAD(P)+): Aldh-III.
L-Normetanephrine <=> 3-Methoxy-4-hydroxyphenylglycolaldehyde. L-Normetanephrine + H2O + Oxygen <=> 3-Methoxy-4-hydroxyphenylglycolaldehyde + Ammonia + Hydrogen peroxide (R04893, EC 1.4.3.4). Catalysed by monoamine oxidase: shps.
L-Glutamate 5-semialdehyde <=> L-Glutamate. L-Glutamate 5-semialdehyde + NAD+ + H2O <=> L-Glutamate + NADH + H+ (R00245, EC 1.2.1.88). Catalysed by 1-pyrroline-5-carboxylate dehydrogenase: 106081886, P5CDh2, P5CDh1.
3'-Phosphoadenylyl sulfate <=> Adenylyl sulfate. 3'-Phosphoadenylyl sulfate + H2O <=> Adenylyl sulfate + Orthophosphate (R00508, EC 3.1.3.7). Catalysed by 3'(2'), 5'-bisphosphate nucleotidase: 106094788; Golgi-resident PAP phosphatase: 106081999.
D-Galactose <=> Galactitol. D-Galactose + NADH + H+ <=> Galactitol + NAD+ (R01093, EC 1.1.1.21). Catalysed by aldehyde reductase: 106093586, 106093587.
D-Galactose <=> Galactitol. D-Galactose + NADPH + H+ <=> Galactitol + NADP+ (R01095, EC 1.1.1.21). Catalysed by aldehyde reductase: 106093586, 106093587.
Lactose <=> alpha-D-Glucose + D-Galactose. Lactose + H2O <=> alpha-D-Glucose + D-Galactose (R01678, EC 3.2.1.23). Catalysed by beta-galactosidase: 106081793, 106083665.
sn-Glycerol 3-phosphate <=> Glycerone phosphate. sn-Glycerol 3-phosphate + NAD+ <=> Glycerone phosphate + NADH + H+ (R00842, EC 1.1.1.8). Catalysed by glycerol-3-phosphate dehydrogenase (NAD+): Gpdh1 (106082219).
sn-Glycerol 3-phosphate <=> Glycerone phosphate. sn-Glycerol 3-phosphate + FAD <=> Glycerone phosphate + FADH2 (R00848, EC 1.1.5.3). Catalysed by glycerol-3-phosphate dehydrogenase: Gpo1 (106092285).
Acylglycerone phosphate <=> O-Alkylglycerone phosphate. Acylglycerone phosphate + Long-chain alcohol <=> O-Alkylglycerone phosphate + Long-chain acid anion (R04311, EC 2.5.1.26). Catalysed by alkyldihydroxyacetonephosphate synthase: Agps (106096393).
2-Acetyl-1-alkyl-sn-glycero-3-phosphocholine <=> 1-Organyl-2-lyso-sn-glycero-3-phosphocholine. Acetyl-CoA + 1-Organyl-2-lyso-sn-glycero-3-phosphocholine <=> CoA + 2-Acetyl-1-alkyl-sn-glycero-3-phosphocholine (R03437, EC 2.3.1.67). Catalysed by lysophosphatidylcholine acyltransferase / lyso-PAF acetyltransferase: LPCAT (106081782).
1-Organyl-2-lyso-sn-glycero-3-phosphocholine <=> 1-Radyl-2-acyl-sn-glycero-3-phosphocholine. Acyl-CoA + 1-Organyl-2-lyso-sn-glycero-3-phosphocholine <=> CoA + 1-Radyl-2-acyl-sn-glycero-3-phosphocholine (R03438, EC 2.3.1.23). Catalysed by lysophosphatidylcholine acyltransferase / lyso-PAF acetyltransferase: LPCAT.
1-Organyl-2-lyso-sn-glycero-3-phosphocholine <=> 1-Radyl-2-acyl-sn-glycero-3-phosphocholine. 1-Radyl-2-acyl-sn-glycero-3-phosphocholine + H2O <=> 1-Organyl-2-lyso-sn-glycero-3-phosphocholine + Carboxylate (R07387, EC 3.1.1.4). Catalysed by secretory phospholipase A2: GXIVsPLA2; calcium-independent phospholipase A2: iPLA2-VIA.
2-Acetyl-1-alkyl-sn-glycero-3-phosphocholine <=> 1-Organyl-2-lyso-sn-glycero-3-phosphocholine. 2-Acetyl-1-alkyl-sn-glycero-3-phosphocholine + H2O <=> 1-Organyl-2-lyso-sn-glycero-3-phosphocholine + Acetate (R04452, EC 3.1.1.47). Catalysed by platelet-activating factor acetylhydrolase IB subunit alpha: Lis-1 (106091409); platelet-activating factor acetylhydrolase IB subunit beta/gamma: Paf-AHalpha (106086877).
1,2-Diacyl-sn-glycerol <=> Phosphatidate. ATP + 1,2-Diacyl-sn-glycerol <=> ADP + Phosphatidate (R02240, EC 2.7.1.107). Catalysed by diacylglycerol kinase (ATP): Dgk (106080983), 106095625.
N-Acetyl-D-glucosamine 6-phosphate <=> D-Glucosamine 6-phosphate. N-Acetyl-D-glucosamine 6-phosphate + H2O <=> D-Glucosamine 6-phosphate + Acetate (R02059, EC 3.5.1.25). Catalysed by N-acetylglucosamine-6-phosphate deacetylase: 106080756.
cis-4-Hydroxy-D-proline <=> 1-Pyrroline-4-hydroxy-2-carboxylate. cis-4-Hydroxy-D-proline + Oxygen <=> 1-Pyrroline-4-hydroxy-2-carboxylate + Hydrogen peroxide (R04221, EC 1.4.3.3). Catalysed by D-amino-acid oxidase: Daao2.
3-(Methylthio)propanoate <=> 1,2-Dihydroxy-5-(methylthio)pent-1-en-3-one. 1,2-Dihydroxy-5-(methylthio)pent-1-en-3-one + Oxygen <=> 3-(Methylthio)propanoate + Formate + CO (R07363, EC 1.13.11.53). Catalysed by 1,2-dihydroxy-3-keto-5-methylthiopentene dioxygenase: Adi1.
Phytic acid <=> 1-Diphosinositol pentakisphosphate. ATP + Phytic acid <=> ADP + 1-Diphosinositol pentakisphosphate (R05799, EC 2.7.4.24). Catalysed by inositol-hexakisphosphate/diphosphoinositol-pentakisphosphate 1-kinase: l(1)G0196 (106089672).
1-Diphosinositol pentakisphosphate <=> 1D-myo-Inositol 1,5-bis(diphosphate) 2,3,4,6-tetrakisphosphate. ATP + 1-Diphosinositol pentakisphosphate <=> ADP + 1D-myo-Inositol 1,5-bis(diphosphate) 2,3,4,6-tetrakisphosphate (R10548, EC 2.7.4.21). Catalysed by inositol-hexakisphosphate 5-kinase: Ip6k (106091752).
Phytic acid <=> 5-PP-InsP5. ATP + Phytic acid <=> ADP + 5-PP-InsP5 (R09087, EC 2.7.4.21). Catalysed by inositol-hexakisphosphate 5-kinase: Ip6k.
5-PP-InsP5 <=> 1D-myo-Inositol 1,5-bis(diphosphate) 2,3,4,6-tetrakisphosphate. ATP + 5-PP-InsP5 <=> ADP + 1D-myo-Inositol 1,5-bis(diphosphate) 2,3,4,6-tetrakisphosphate (R08964, EC 2.7.4.24). Catalysed by inositol-hexakisphosphate/diphosphoinositol-pentakisphosphate 1-kinase: l(1)G0196.
1-Acylglycerol <=> 1-Acyl-sn-glycerol 3-phosphate. ATP + 1-Acylglycerol <=> ADP + 1-Acyl-sn-glycerol 3-phosphate (R02757, EC 2.7.1.94). Catalysed by acylglycerol kinase: Mulk (106092196).
1-Acylglycerol <=> 1,2-Diacyl-sn-glycerol. Acyl-CoA + 1-Acylglycerol <=> CoA + 1,2-Diacyl-sn-glycerol (R03755, EC 2.3.1.22). Catalysed by 2-acylglycerol O-acyltransferase 2: 106084013, 106084026.
1-Acylglycerol <=> 1,2-Diacyl-sn-glycerol. 2,3-Dehydroacyl-CoA + 1-Acylglycerol <=> CoA + 1,2-Diacyl-sn-glycerol (R03756, EC 2.3.1.22). Catalysed by 2-acylglycerol O-acyltransferase 2: 106084013, 106084026.
Globotriaosylceramide <=> Globoside. H2O + Globoside <=> N-Acetyl-D-galactosamine + Globotriaosylceramide (R05963, EC 3.2.1.52). Catalysed by hexosaminidase: 106081272, Hexo2, Hexo1.
Globoside <=> IV4-alpha-Gal-Gb4Cer. UDP-D-galactose + Globoside <=> UDP + IV4-alpha-Gal-Gb4Cer (R11376, EC 2.4.1.228). Catalysed by lactosylceramide 4-alpha-galactosyltransferase: 106082269.
NORint <=> NOR2 antigen. UDP-D-galactose + NORint <=> UDP + NOR2 antigen (R11377, EC 2.4.1.228). Catalysed by lactosylceramide 4-alpha-galactosyltransferase: 106082269.
GM2 <=> GM1. GM1 + H2O <=> GM2 + D-Galactose (R06010, EC 3.2.1.23). Catalysed by beta-galactosidase: 106081793, 106083665.
GM3 <=> GM2. GM2 + H2O <=> GM3 + N-Acetyl-D-galactosamine (R06004, EC 3.2.1.52). Catalysed by hexosaminidase: 106081272, Hexo2, Hexo1.
Phosphatidylethanolamine <=> Phosphatidate. Phosphatidylethanolamine + H2O <=> Ethanolamine + Phosphatidate (R02051, EC 3.1.4.4). Catalysed by phospholipase D1/2: Pld; phospholipase D3/4: 106085294.
CDP-diacylglycerol <=> Phosphatidylglycerophosphate. CDP-diacylglycerol + sn-Glycerol 3-phosphate <=> CMP + Phosphatidylglycerophosphate (R01801, EC 2.7.8.5). Catalysed by CDP-diacylglycerol---glycerol-3-phosphate 3-phosphatidyltransferase: PGS1 (106083820).
CDP-diacylglycerol + Phosphatidylglycerol <=> Cardiolipin. Phosphatidylglycerol + CDP-diacylglycerol <=> Cardiolipin + CMP (R02030, EC 2.7.8.41). Catalysed by cardiolipin synthase (CMP-forming): CLS (106096258).
D-Glucose 6-phosphate <=> D-Glucose. ATP + D-Glucose <=> ADP + D-Glucose 6-phosphate (R00299, EC 2.7.1.1). Catalysed by hexokinase: 106086660, Hex-A, 106089125.
D-Glucose 6-phosphate <=> D-Glucose. D-Glucose 6-phosphate + H2O <=> D-Glucose + Orthophosphate (R00303, EC 3.1.3.9). Catalysed by glucose-6-phosphatase: G6P.
D-Glucose 6-phosphate <=> D-Fructose 6-phosphate (R00771, EC 5.3.1.9). Catalysed by glucose-6-phosphate isomerase: Pgi.
D-Glucose 6-phosphate <=> 1D-myo-Inositol 3-phosphate (R07324, EC 5.5.1.4). Catalysed by myo-inositol-1-phosphate synthase: Inos (106090616).
D-Ornithine <=> 5-Amino-2-oxopentanoic acid. D-Ornithine + H2O + Oxygen <=> 5-Amino-2-oxopentanoic acid + Ammonia + Hydrogen peroxide (R02457, EC 1.4.3.3). Catalysed by D-amino-acid oxidase: Daao2.
Lactosylceramide <=> Glucosylceramide. Lactosylceramide + H2O <=> Glucosylceramide + D-Galactose (R03355, EC 3.2.1.23). Catalysed by beta-galactosidase: 106081793, 106083665.
Lactosylceramide sulfate <=> Gangliotriaosylceramide-II3 sulfate. Gangliotriaosylceramide-II3 sulfate + H2O <=> Lactosylceramide sulfate + N-Acetyl-D-galactosamine (R12963, EC 3.2.1.52). Catalysed by hexosaminidase: 106081272, Hexo2, Hexo1.
Glutathione <=> Cys-Gly. Glutathione + H2O <=> Cys-Gly + L-Glutamate (R00494, EC 3.4.19.13). Catalysed by gamma-glutamyltranspeptidase / glutathione hydrolase / leukotriene-C4 hydrolase: 106086071, 106086076, 106086220, 106086221.
Cys-Gly <=> Glycine + L-Cysteine. Cys-Gly + H2O <=> L-Cysteine + Glycine (R00899, EC 3.4.11.1, 3.4.11.2). Catalysed by aminopeptidase N: superdeath (106084444), 106086704, 106086705, 106086712, 106091994, 106091996, 106092144, 106092145, 106092899, 106095290; cytosol aminopeptidase: 106088772.
Glutathione <=> (5-L-Glutamyl)-L-amino acid. Glutathione + L-Amino acid <=> Cys-Gly + (5-L-Glutamyl)-L-amino acid (R01262, EC 2.3.2.2). Catalysed by gamma-glutamyltranspeptidase / glutathione hydrolase / leukotriene-C4 hydrolase: 106086071, 106086076, 106086220, 106086221.
Glutathione <=> R-S-Glutathione. RX + Glutathione <=> Halide + R-S-Glutathione (R03522, EC 2.5.1.18). Catalysed by glutathione S-transferase: GstE13 (106080677), GstT4 (106080775), 106081428, 106081631, 106081632, 106081635, 106083097, 106083098, 106083100, GstD11 (106083101), 106083103, 106083104, 106083105, 106083134, 106083135, 106083136, 106083137, 106083138, 106083139, 106083142, 106083143, 106083144, 106083848, 106083849, 106083852, 106083863, GstO1 (106084465), GstE11 (106085264), 106085607, 106085656, 106087960, 106087961, 106087962, 106089180, 106089181, 106089182, 106094513, 106094514, 106094517, 106094848; prostaglandin-H2 D-isomerase / glutathione transferase: GstS1 (106084338).
R-S-Glutathione <=> R-S-Cysteinylglycine. R-S-Glutathione + H2O <=> R-S-Cysteinylglycine + L-Glutamate (R03916, EC 2.3.2.2). Catalysed by gamma-glutamyltranspeptidase / glutathione hydrolase / leukotriene-C4 hydrolase: 106086071, 106086076, 106086220, 106086221.
R-S-Cysteinylglycine <=> S-Substituted L-cysteine. R-S-Cysteinylglycine + H2O <=> S-Substituted L-cysteine + Glycine (R04951, EC 3.4.11.1, 3.4.11.2). Catalysed by aminopeptidase N: superdeath, 106086704, 106086705, 106086712, 106091994, 106091996, 106092144, 106092145, 106092899, 106095290; cytosol aminopeptidase: 106088772.
Glutathione <=> 5-Oxoproline + Cys-Gly. Glutathione <=> Cys-Gly + 5-Oxoproline (R11861, EC 4.3.2.7). Catalysed by glutathione-specific gamma-glutamylcyclotransferase: 106084782.
Glutathione disulfide <=> Glutathione. Hydrogen peroxide + 2 Glutathione <=> Glutathione disulfide + 2 H2O (R00274, EC 1.11.1.9). Catalysed by glutathione peroxidase: Gtpx (106089368).
Glutathione disulfide <=> Glutathione. 2 Glutathione + ROOH <=> Glutathione disulfide + H2O + ROH (R12578, EC 1.11.1.27). Catalysed by peroxiredoxin 6: Prx6a.
Paragloboside <=> IV4Gala-nLc4-Cer. UDP-D-galactose + Paragloboside <=> UDP + IV4Gala-nLc4-Cer (R11375, EC 2.4.1.228). Catalysed by lactosylceramide 4-alpha-galactosyltransferase: 106082269.
Peptide <=> L-Proline. Peptide + H2O <=> L-Proline + Peptide (R00135, EC 3.4.11.5). Catalysed by cytosol aminopeptidase: 106088772.
L-Asparagine <=> L-Aspartate. L-Asparagine + H2O <=> L-Aspartate + Ammonia (R00485, EC 3.5.1.1). Catalysed by L-asparaginase / beta-aspartyl-peptidase: 106086217, 106090322.
L-Asparagine <=> L-Aspartate. ATP + L-Aspartate + L-Glutamine + H2O <=> AMP + Diphosphate + L-Asparagine + L-Glutamate (R00578, EC 6.3.5.4). Catalysed by asparagine synthase (glutamine-hydrolysing): 106089735, 106089737.
IDP <=> IMP. IDP + H2O <=> IMP + Orthophosphate (R00961, EC 3.6.1.6). Catalysed by ectonucleoside triphosphate diphosphohydrolase 5/6: NTPase; soluble calcium-activated nucleotidase 1: 106092068.
ITP <=> IMP. ITP + H2O <=> IMP + Diphosphate (R00720, EC 3.6.1.66). Catalysed by XTP/dITP diphosphohydrolase: 106089636.
ITP <=> IDP. ATP + IDP <=> ADP + ITP (R00722, EC 2.7.4.6). Catalysed by nucleoside-diphosphate kinase: nmdyn-D6, awd, nmdyn-D7, 106096075.
Ethanol <=> Acetaldehyde. Ethanol + NAD+ <=> Acetaldehyde + NADH + H+ (R00754, EC 1.1.1.1). Catalysed by S-(hydroxymethyl)glutathione dehydrogenase / alcohol dehydrogenase: Fdh.
D-Sorbitol <=> D-Fructose. D-Sorbitol + NAD+ <=> D-Fructose + NADH + H+ (R00875, EC 1.1.1.14). Catalysed by L-iditol 2-dehydrogenase: Sodh1.
P1,P4-Bis(5'-uridyl) tetraphosphate <=> UTP. P1,P4-Bis(5'-uridyl) tetraphosphate + H2O <=> UTP + UMP (R00969, EC 3.6.1.17). Catalysed by bis(5'-nucleosidyl)-tetraphosphatase: Apf.
Dolichyl phosphate D-mannose <=> GDP-mannose + Dolichyl phosphate. GDP-mannose + Dolichyl phosphate <=> GDP + Dolichyl phosphate D-mannose (R01009, EC 2.4.1.83). Catalysed by dolichol-phosphate mannosyltransferase: Dpm1 (106080445); dolichol-phosphate mannosyltransferase subunit 3: Dpm3 (106083800).
D-Ribose <=> D-Ribose 5-phosphate. ATP + D-Ribose <=> ADP + D-Ribose 5-phosphate (R01051, EC 2.7.1.15). Catalysed by ribokinase: 106085144.
ADP-ribose <=> D-Ribose 5-phosphate. ADP-ribose + H2O <=> AMP + D-Ribose 5-phosphate (R01054, EC 3.6.1.13). Catalysed by ADP-ribose diphosphatase: 106089518.
Histamine <=> L-Histidine. L-Histidine <=> Histamine + CO2 (R01167, EC 4.1.1.22). Catalysed by histidine decarboxylase: Hdc (106084585).
P1,P4-Bis(5'-guanosyl) tetraphosphate <=> GTP. P1,P4-Bis(5'-guanosyl) tetraphosphate + H2O <=> GTP + GMP (R01232, EC 3.6.1.17). Catalysed by bis(5'-nucleosidyl)-tetraphosphatase: Apf.
2-Oxosuccinamate <=> Oxaloacetate. 2-Oxosuccinamate + H2O <=> Oxaloacetate + Ammonia (R00348, EC 3.5.1.3). Catalysed by omega-amidase: 106086745.
Acyl-[acyl-carrier protein] <=> trans-2,3-Dehydroacyl-[acyl-carrier protein]. Acyl-[acyl-carrier protein] + NADP+ <=> trans-2,3-Dehydroacyl-[acyl-carrier protein] + NADPH + H+ (R01404, EC 1.3.1.-). Catalysed by fatty acid synthase, animal type: FASN1; mitochondrial enoyl-[acyl-carrier protein] reductase / trans-2-enoyl-CoA reductase: 106081242.
D-Xylose <=> D-Xylonolactone. D-Xylose + NADP+ <=> D-Xylonolactone + NADPH + H+ (R01430, EC 1.1.1.179). Catalysed by dihydrodiol dehydrogenase / D-xylose 1-dehydrogenase (NADP): 106086127.
D-Xylose <=> Xylitol. Xylitol + NADP+ <=> D-Xylose + NADPH + H+ (R01431, EC 1.1.1.21). Catalysed by aldehyde reductase: 106093586, 106093587.
Deoxycytidine <=> dCMP. dCMP + H2O <=> Deoxycytidine + Orthophosphate (R01664, EC 3.1.3.5). Catalysed by 5'-nucleotidase: 106081063, Nt5b; 5'-nucleotidase: 106083418, 106083419, 106083420.
Deoxycytidine <=> dCMP. ATP + Deoxycytidine <=> ADP + dCMP (R01666, EC 2.7.1.145). Catalysed by deoxynucleoside kinase: 106090041.
(R)-S-Lactoylglutathione <=> (R)-Lactate. (R)-S-Lactoylglutathione + H2O <=> Glutathione + (R)-Lactate (R01736, EC 3.1.2.6). Catalysed by hydroxyacylglutathione hydrolase: tzn (106093700).
D-Sorbitol <=> alpha-D-Glucose. D-Sorbitol + NADP+ <=> alpha-D-Glucose + NADPH + H+ (R01787, EC 1.1.1.21). Catalysed by aldehyde reductase: 106093586, 106093587.
D-Glucosamine <=> D-Glucosamine 6-phosphate. ATP + D-Glucosamine <=> ADP + D-Glucosamine 6-phosphate (R01961, EC 2.7.1.1). Catalysed by hexokinase: 106086660, Hex-A, 106089125.
Imidazole-4-acetaldehyde <=> Imidazole-4-acetate. Imidazole-4-acetaldehyde + NAD+ + H2O <=> Imidazole-4-acetate + NADH + H+ (R04065, EC 1.2.1.3). Catalysed by aldehyde dehydrogenase family 7 member A1: Aldh7A1.
N-Methylhistamine <=> Methylimidazole acetaldehyde. N-Methylhistamine + H2O + Oxygen <=> Methylimidazole acetaldehyde + Ammonia + Hydrogen peroxide (R04674, EC 1.4.3.4). Catalysed by monoamine oxidase: shps.
Methylimidazole acetaldehyde <=> Methylimidazoleacetic acid. Methylimidazole acetaldehyde + NAD+ + H2O <=> Methylimidazoleacetic acid + NADH + H+ (R04996, EC 1.2.1.5). Catalysed by aldehyde dehydrogenase (NAD(P)+): Aldh-III.
5alpha-Pregnane-3,20-dione <=> Progesterone. 5alpha-Pregnane-3,20-dione + NADP+ <=> Progesterone + NADPH + H+ (R02208, EC 1.3.1.22). Catalysed by 3-oxo-5-alpha-steroid 4-dehydrogenase 3 / polyprenol reductase: 106085989.
Arachidonate <=> Phosphatidylcholine. Phosphatidylcholine + H2O <=> 1-Acyl-sn-glycero-3-phosphocholine + Arachidonate (R01317, EC 3.1.1.4). Catalysed by secretory phospholipase A2: GXIVsPLA2; calcium-independent phospholipase A2: iPLA2-VIA.
Prostaglandin D2 <=> Prostaglandin H2. Prostaglandin H2 <=> Prostaglandin D2 (R02266, EC 5.3.99.2). Catalysed by prostaglandin-H2 D-isomerase / glutathione transferase: GstS1.
Nicotinamide-beta-riboside <=> Nicotinamide. Nicotinamide-beta-riboside + Orthophosphate <=> Nicotinamide + alpha-D-Ribose 1-phosphate (R02294, EC 2.4.2.1). Catalysed by purine-nucleoside phosphorylase: 106094639.
Nicotinamide-beta-riboside <=> Nicotinamide D-ribonucleotide. Nicotinamide D-ribonucleotide + H2O <=> Nicotinamide-beta-riboside + Orthophosphate (R02323, EC 3.1.3.5). Catalysed by 5'-nucleotidase: 106081063, Nt5b; 5'-nucleotidase: 106083418, 106083419, 106083420.
Nicotinamide D-ribonucleotide <=> NAD+. ATP + Nicotinamide D-ribonucleotide <=> Diphosphate + NAD+ (R00137, EC 2.7.7.1, 2.7.7.18). Catalysed by nicotinamide mononucleotide adenylyltransferase: Nmnat.
Bilirubin <=> Bilirubin beta-diglucuronide. 2 UDP-glucuronate + Bilirubin <=> 2 UDP + Bilirubin beta-diglucuronide (R02389, EC 2.4.1.17). Catalysed by glucuronosyltransferase: 106080829, Ugt317A1, Ugt307A1, 106082295, 106082298, 106082446, 106082447, 106085137, 106085138, Ugt316A1, 106088341, Ugt49C1, 106094060, 106094062, 106094063, 106094226, 106095314.
Bilirubin <=> Biliverdin. Bilirubin + NAD+ <=> Biliverdin + NADH + H+ (R02391, EC 1.3.1.24). Catalysed by biliverdin reductase / flavin reductase: 106088079.
Bilirubin <=> Biliverdin. Bilirubin + NADP+ <=> Biliverdin + NADPH + H+ (R02393, EC 1.3.1.24). Catalysed by biliverdin reductase / flavin reductase: 106088079.
Cysteamine <=> Hypotaurine. Cysteamine + Oxygen <=> Hypotaurine (R02467, EC 1.13.11.19). Catalysed by cysteamine dioxygenase: 106092062.
Deoxycytidine <=> Deoxyuridine. Deoxycytidine + H2O <=> Deoxyuridine + Ammonia (R02485, EC 3.5.4.5). Catalysed by cytidine deaminase: 106094363.
Deoxyuridine <=> dUMP. ATP + Deoxyuridine <=> ADP + dUMP (R02099, EC 2.7.1.145). Catalysed by deoxynucleoside kinase: 106090041.
Deoxyuridine <=> dUMP. dUMP + H2O <=> Deoxyuridine + Orthophosphate (R02102, EC 3.1.3.5). Catalysed by 5'-nucleotidase: 106081063, Nt5b; 5'-nucleotidase: 106083418, 106083419, 106083420.
Deoxyuridine <=> Uracil. Deoxyuridine + Orthophosphate <=> Uracil + 2-Deoxy-D-ribose 1-phosphate (R02484, EC 2.4.2.3, 2.4.2.1). Catalysed by uridine phosphorylase: 106081829, 106081852; purine-nucleoside phosphorylase: 106094639.
(R)-Lactaldehyde <=> Methylglyoxal. (R)-Lactaldehyde + NAD+ <=> Methylglyoxal + NADH + H+ (R02527, EC 1.1.1.79). Catalysed by glyoxylate/hydroxypyruvate reductase: 106089219.
(R)-S-Lactoylglutathione <=> Methylglyoxal. (R)-S-Lactoylglutathione <=> Glutathione + Methylglyoxal (R02530, EC 4.4.1.5). Catalysed by lactoylglutathione lyase: Glo1 (106088202).
Prostaglandin E2 <=> Prostaglandin H2. Prostaglandin H2 <=> Prostaglandin E2 (R02265, EC 5.3.99.3). Catalysed by microsomal prostaglandin-E synthase 2: Su(P) (106092335); cytosolic prostaglandin-E synthase: p23 (106093031).
N-Trimethyl-2-aminoethylphosphonate <=> CMP-N-trimethyl-2-aminoethylphosphonate. CTP + N-Trimethyl-2-aminoethylphosphonate <=> Diphosphate + CMP-N-trimethyl-2-aminoethylphosphonate (R02590, EC 2.7.7.15). Catalysed by choline-phosphate cytidylyltransferase: Pcyt1.
beta-D-Fructose 6-phosphate <=> alpha-D-Glucose 6-phosphate. alpha-D-Glucose 6-phosphate <=> beta-D-Fructose 6-phosphate (R02740, EC 5.3.1.9). Catalysed by glucose-6-phosphate isomerase: Pgi.
2-Deoxy-D-ribose 5-phosphate <=> D-Glyceraldehyde 3-phosphate. 2-Deoxy-D-ribose 5-phosphate <=> D-Glyceraldehyde 3-phosphate + Acetaldehyde (R01066, EC 4.1.2.4). Catalysed by deoxyribose-phosphate aldolase: Dera (106086365).
2-Deoxy-D-ribose 5-phosphate <=> Deoxyribose. 2-Deoxy-D-ribose 5-phosphate + ADP <=> Deoxyribose + ATP (R02750, EC 2.7.1.15). Catalysed by ribokinase: 106085144.
P1,P4-Bis(5'-xanthosyl) tetraphosphate <=> XTP. P1,P4-Bis(5'-xanthosyl) tetraphosphate + H2O <=> XTP + Xanthosine 5'-phosphate (R02805, EC 3.6.1.17). Catalysed by bis(5'-nucleosidyl)-tetraphosphatase: Apf.
